Atrazine degradation in Escherichia coli NA114
Subsystem of Path2Models BMID000000142479, a genome-scale metabolic model of Escherichia coli NA114. It holds 1 reaction and 2 genes.
The model assigns no subsystems; reactions are grouped by the KEGG pathway of their KEGG reaction, so a group may be only a fragment of its pathway. Arrows are two-way because the pipeline did not curate directions.

1. urea-1-carboxylate amidohydrolase, EC 3.5.1.54
   3 H(+) + urea-1-carboxylate + H2O <=> 2 CO(2) + 2 NH4(+)  (intracellular)
   Genes: MetaCyc_GI9U_656_MONOMER or MetaCyc_GI9U_657_MONOMER